One subsystem of AGORA2 Streptococcus agalactiae GB00888, a genome-scale metabolic model of Streptococcus agalactiae GB00888, version 2.01: 13 reactions and 7 genes.

- ATP + 5-Phospho-alpha-D-ribose 1-diphosphate → Diphosphate + 1-(5-Phosphoribosyl)-ATP in the cytosol. ATP phosphoribosyltransferase (EC 2.4.2.17), no gene assigned.
- H2O + 1-(5-Phosphoribosyl)-ATP → H+ + Diphosphate + 1-(5-Phosphoribosyl)-AMP in the cytosol. phosphoribosyl-ATP pyrophosphatase (EC 3.6.1.31), no gene assigned.
- H2O + 1-(5-Phosphoribosyl)-AMP → 1-(5-Phosphoribosyl)-5-[(5-phosphoribosylamino)methylideneamino]imidazole-4-carboxamide in the cytosol. phosphoribosyl-AMP cyclohydrolase (EC 3.5.4.19), no gene assigned.
- 1-(5-Phosphoribosyl)-5-[(5-phosphoribosylamino)methylideneamino]imidazole-4-carboxamide ⇌ 5-[(5-phospho-1-deoxyribulos-1-ylamino)methylideneamino]-1-(5-phosphoribosyl)imidazole-4-carboxamide in the cytosol. 1-(5-phosphoribosyl)-5-[(5-phosphoribosylamino)methylideneamino)imidazole-4-carboxamide isomerase (EC 5.3.1.16), no gene assigned.
- L-glutamine + 5-[(5-phospho-1-deoxyribulos-1-ylamino)methylideneamino]-1-(5-phosphoribosyl)imidazole-4-carboxamide → 5-Amino-1-(5-Phospho-D-ribosyl)imidazole-4-carboxamide + D-erythro-1-(Imidazol-4-yl)glycerol 3-phosphate + L-glutamate + H+ in the cytosol. Imidazole-glycerol-3-phosphate synthase (EC 2.4.2.-), no gene assigned.
- D-erythro-1-(Imidazol-4-yl)glycerol 3-phosphate → H2O + 3-(Imidazol-4-yl)-2-oxopropyl phosphate in the cytosol. imidazoleglycerol-phosphate dehydratase (EC 4.2.1.19), no gene assigned.
- 2-Oxoglutarate + L-Histidinol phosphate ⇌ L-glutamate + 3-(Imidazol-4-yl)-2-oxopropyl phosphate in the cytosol. Histidinol-phosphate aminotransferase (EC 2.6.1.9), no gene assigned.
- N-Formimidoyl-L-glutamate + H2O + H+ → Formamide + L-glutamate in the cytosol. formimidoylglutamase (EC 3.5.3.8), encoded by SAG0346_RS113240.
- H2O + L-Histidinol phosphate → L-Histidinol + phosphate in the cytosol. histidinol-phosphatase (EC 3.1.3.15), encoded by 1154937.3.1459_11.peg or 1154937.3.1460_11.peg.
- H2O + L-Histidinol + 2 NAD+ → 3 H+ + L-histidine + 2 NADH in the cytosol. histidinol dehydrogenase (EC 1.1.1.23), no gene assigned.
- H+ + L-histidine → CO2 + Histamine in the cytosol. Histidine Decarboxylase (EC 4.1.1.22, 4.1.1.28), encoded by WP_000019267.1 or SAG0346_RS115770.
- H2O + imidazole-4-acetaldehyde + NAD+ → 2 H+ + imidazol-4-ylacetate + NADH in the cytosol. Imidazole Acetaldeyde Dehydrogenase (EC 1.2.1.3), encoded by WP_000323650.1.
- H2O + N-Formyl-L-aspartate ⇌ L-aspartate + Formate in the cytosol. N-Formyl-L-aspartate amidohydrolase, encoded by SAG0346_RS113960.

Genes: SAG0346_RS113240, WP_000019267.1, SAG0346_RS115770, 1154937.3.1459_11.peg, 1154937.3.1460_11.peg, WP_000323650.1, SAG0346_RS113960

Subsystem: Histidine metabolism